Pathway: Phenylalanine, tyrosine and tryptophan biosynthesis - Rhodococcus sp. PD04
KEGG pathway rhpd00400
Organism: Rhodococcus sp. PD04 (Prokaryotes > Bacteria > Actinomycetota > Rhodococcus)
Projected from a reference pathway through KEGG orthologs, so not all of it need apply to this organism.
Only part of this genome's gene assignments is listed here.
Class: Metabolism > Amino acid metabolism

Shikimate pathway, phosphoenolpyruvate + erythrose-4P => chorismate (module M00022, partly present)
(1) Phosphoenolpyruvate + D-Erythrose 4-phosphate => 2-Dehydro-3-deoxy-D-arabino-heptonate 7-phosphate. Phosphoenolpyruvate + D-Erythrose 4-phosphate + H2O <=> 2-Dehydro-3-deoxy-D-arabino-heptonate 7-phosphate + Orthophosphate (R01826, EC 2.5.1.54). Catalysed by 3-deoxy-7-phosphoheptulonate synthase: U9J23_04180, U9J23_14555.
(2) 2-Dehydro-3-deoxy-D-arabino-heptonate 7-phosphate => 3-Dehydroquinate. 2-Dehydro-3-deoxy-D-arabino-heptonate 7-phosphate <=> 3-Dehydroquinate + Orthophosphate (R03083, EC 4.2.3.4). Catalysed by 3-dehydroquinate synthase: aroB (U9J23_10840).
(3) 3-Dehydroquinate <=> 3-Dehydroshikimate. 3-Dehydroquinate <=> 3-Dehydroshikimate + H2O (R03084, EC 4.2.1.10). Catalysed by 3-dehydroquinate dehydratase I: aroD (U9J23_20440); 3-dehydroquinate dehydratase II: aroQ (U9J23_18610).
(4) 3-Dehydroshikimate <=> Shikimate. Reaction R02413.
(5) Shikimate => Shikimate 3-phosphate. ATP + Shikimate <=> ADP + Shikimate 3-phosphate (R02412, EC 2.7.1.71). Catalysed by shikimate kinase: U9J23_10835.
(6) Shikimate 3-phosphate <=> 5-O-(1-Carboxyvinyl)-3-phosphoshikimate. Phosphoenolpyruvate + Shikimate 3-phosphate <=> Orthophosphate + 5-O-(1-Carboxyvinyl)-3-phosphoshikimate (R03460, EC 2.5.1.19). Catalysed by 3-phosphoshikimate 1-carboxyvinyltransferase: aroA (U9J23_16235).
(7) 5-O-(1-Carboxyvinyl)-3-phosphoshikimate => Chorismate. 5-O-(1-Carboxyvinyl)-3-phosphoshikimate <=> Chorismate + Orthophosphate (R01714, EC 4.2.3.5). Catalysed by chorismate synthase: aroC (U9J23_10830).

Tryptophan biosynthesis, chorismate => tryptophan (module M00023, partly present)
(1) Chorismate => Anthranilate. Chorismate + Ammonia <=> Anthranilate + Pyruvate + H2O (R00985, EC 4.1.3.27). Catalysed by anthranilate synthase component I: U9J23_14005. Alternatively: Chorismate + L-Glutamine <=> Anthranilate + Pyruvate + L-Glutamate (R00986, EC 4.1.3.27). Catalysed by anthranilate synthase component I: U9J23_14005.
(2) Anthranilate <=> N-(5-Phospho-D-ribosyl)anthranilate. N-(5-Phospho-D-ribosyl)anthranilate + Diphosphate <=> Anthranilate + 5-Phospho-alpha-D-ribose 1-diphosphate (R01073, EC 2.4.2.18). Catalysed by anthranilate phosphoribosyltransferase: trpD (U9J23_14625).
(3) N-(5-Phospho-D-ribosyl)anthranilate <=> 1-(2-Carboxyphenylamino)-1-deoxy-D-ribulose 5-phosphate (R03509, EC 5.3.1.24). Catalysed by phosphoribosylanthranilate isomerase: U9J23_23935; phosphoribosyl isomerase A: priA (U9J23_14055).
(4) 1-(2-Carboxyphenylamino)-1-deoxy-D-ribulose 5-phosphate <=> Indoleglycerol phosphate. 1-(2-Carboxyphenylamino)-1-deoxy-D-ribulose 5-phosphate <=> Indoleglycerol phosphate + CO2 + H2O (R03508, EC 4.1.1.48). Catalysed by indole-3-glycerol phosphate synthase: trpC (U9J23_13995).
(5) Indoleglycerol phosphate <=> L-Tryptophan. L-Serine + Indoleglycerol phosphate <=> L-Tryptophan + D-Glyceraldehyde 3-phosphate + H2O (R02722, EC 4.2.1.20). Catalysed by tryptophan synthase alpha chain: trpA (U9J23_13985); tryptophan synthase beta chain: trpB (U9J23_13990); tryptophan synthase beta chain: U9J23_06930.

Phenylalanine biosynthesis, chorismate => phenylpyruvate => phenylalanine (module M00024, partly present)
(1) Chorismate <=> Prephenate (R01715, EC 5.4.99.5). Catalysed by chorismate mutase: U9J23_05040, U9J23_08060.
(2) Prephenate => Phenylpyruvate. Prephenate <=> Phenylpyruvate + H2O + CO2 (R01373, EC 4.2.1.51). Catalysed by prephenate dehydratase: pheA (U9J23_00730).
(3) Phenylpyruvate <=> L-Phenylalanine. L-Phenylalanine + 2-Oxoglutarate <=> Phenylpyruvate + L-Glutamate (R00694, EC 2.6.1.9). Catalysed by histidinol-phosphate aminotransferase: hisC (U9J23_01320), U9J23_14115.

Tyrosine biosynthesis, chorismate => HPP => tyrosine (module M00025, partly present)
(1) Chorismate <=> Prephenate. Reaction R01715 (U9J23_05040, U9J23_08060), as in step 1 of module M00024.
(2) Prephenate <=> 3-(4-Hydroxyphenyl)pyruvate. Prephenate + NAD+ <=> 3-(4-Hydroxyphenyl)pyruvate + CO2 + NADH + H+ (R01728, EC 1.3.1.12). Catalysed by prephenate dehydrogenase: U9J23_01390.
(3) 3-(4-Hydroxyphenyl)pyruvate <=> L-Tyrosine. L-Tyrosine + 2-Oxoglutarate <=> 3-(4-Hydroxyphenyl)pyruvate + L-Glutamate (R00734, EC 2.6.1.9). Catalysed by histidinol-phosphate aminotransferase: hisC, U9J23_14115.

Further reactions
- L-Arogenate => L-Phenylalanine. L-Arogenate <=> L-Phenylalanine + H2O + CO2 (R00691, EC 4.2.1.51). Catalysed by prephenate dehydratase: pheA.
- 3-Dehydroshikimate => 3,4-Dihydroxybenzoate. 3-Dehydroshikimate <=> 3,4-Dihydroxybenzoate + H2O (R01627, EC 4.2.1.118). Catalysed by 3-dehydroshikimate dehydratase: U9J23_18620.
- Shikimate <=> 3-Dehydroshikimate. Shikimate + NAD+ <=> 3-Dehydroshikimate + NADH + H+ (R06847, EC 1.1.1.24). Catalysed by quinate/shikimate dehydrogenase (NAD+): U9J23_18615, U9J23_24995.
- Indoleglycerol phosphate <=> Indole. Indoleglycerol phosphate <=> Indole + D-Glyceraldehyde 3-phosphate (R02340, EC 4.2.1.20). Catalysed by tryptophan synthase alpha chain: trpA; tryptophan synthase beta chain: trpB; tryptophan synthase beta chain: U9J23_06930.
- Indole => L-Tryptophan. L-Serine + Indole <=> L-Tryptophan + H2O (R00674, EC 4.2.1.20). Catalysed by tryptophan synthase alpha chain: trpA; tryptophan synthase beta chain: trpB; tryptophan synthase beta chain: U9J23_06930.
- Quinate <=> 3-Dehydroquinate. Quinate + NAD+ <=> 3-Dehydroquinate + NADH + H+ (R01872, EC 1.1.1.24). Catalysed by quinate/shikimate dehydrogenase (NAD+): U9J23_18615, U9J23_24995.
